m9-EX_glc__D_e10.0-EX_met__L_e8.33Context_Model (extrevaro/e-merlin): Intracellular demand
Organism: Escherichia coli str. K-12 substr. MG1655
4 reactions.
The model file names no subsystems; reactions are grouped by the subsystem or pathway that their identifiers have in BiGG, VMH, KEGG or MetaCyc, so a group may be only a fragment of its pathway.

Boundary reactions, cytosol, leaves the system: P-Cresol; 5'-deoxyribose; S-Adenosyl-4-methylthio-2-oxobutanoate; (2R,4S)-2-methyl-2,3,3,4-tetrahydroxytetrahydrofuran.